A KEGG organism pathway
Organism: Bacillus cereus NC7401 (Prokaryotes > Bacteria > Bacilli > Bacillus)
Genes are placed on KEGG's reference pathway by orthology. The organism may not use every step.

Reaction sequence 1 (genes listed for only part of it)
(1) Palmitoyl-CoA => trans-Hexadec-2-enoyl-CoA. Reaction R01279. No gene is listed for this step.
(2) trans-Hexadec-2-enoyl-CoA <=> (S)-3-Hydroxyhexadecanoyl-CoA. (S)-3-Hydroxyhexadecanoyl-CoA <=> trans-Hexadec-2-enoyl-CoA + H2O (R04738, EC 4.2.1.17). Catalysed by enoyl-CoA hydratase: BCN_4427.
(3) (S)-3-Hydroxyhexadecanoyl-CoA <=> 3-Oxopalmitoyl-CoA. (S)-3-Hydroxyhexadecanoyl-CoA + NAD+ <=> 3-Oxopalmitoyl-CoA + NADH + H+ (R04737, EC 1.1.1.35). Catalysed by 3-hydroxyacyl-CoA dehydrogenase: BCN_4905.
(4) 3-Oxopalmitoyl-CoA <=> Tetradecanoyl-CoA + Acetyl-CoA. Tetradecanoyl-CoA + Acetyl-CoA <=> CoA + 3-Oxopalmitoyl-CoA (R03991, EC 2.3.1.16). Catalysed by acetyl-CoA acyltransferase: BCN_4904.
(5) Tetradecanoyl-CoA => trans-Tetradec-2-enoyl-CoA. Reaction R03990. No gene is listed for this step.
(6) trans-Tetradec-2-enoyl-CoA <=> (S)-3-Hydroxytetradecanoyl-CoA. (S)-3-Hydroxytetradecanoyl-CoA <=> trans-Tetradec-2-enoyl-CoA + H2O (R04740, EC 4.2.1.17). Catalysed by enoyl-CoA hydratase: BCN_4427.
(7) (S)-3-Hydroxytetradecanoyl-CoA <=> 3-Oxotetradecanoyl-CoA. (S)-3-Hydroxytetradecanoyl-CoA + NAD+ <=> 3-Oxotetradecanoyl-CoA + NADH (R04739, EC 1.1.1.35). Catalysed by 3-hydroxyacyl-CoA dehydrogenase: BCN_4905.
(8) 3-Oxotetradecanoyl-CoA <=> Lauroyl-CoA + Acetyl-CoA. Lauroyl-CoA + Acetyl-CoA <=> CoA + 3-Oxotetradecanoyl-CoA (R03858, EC 2.3.1.16). Catalysed by acetyl-CoA acyltransferase: BCN_4904.
(9) Lauroyl-CoA => 2-trans-Dodecenoyl-CoA. Reaction R03857. No gene is listed for this step.
(10) 2-trans-Dodecenoyl-CoA <=> (S)-3-Hydroxydodecanoyl-CoA. (S)-3-Hydroxydodecanoyl-CoA <=> 2-trans-Dodecenoyl-CoA + H2O (R04170, EC 4.2.1.17). Catalysed by enoyl-CoA hydratase: BCN_4427.
(11) (S)-3-Hydroxydodecanoyl-CoA <=> 3-Oxododecanoyl-CoA. (S)-3-Hydroxydodecanoyl-CoA + NAD+ <=> 3-Oxododecanoyl-CoA + NADH + H+ (R04741, EC 1.1.1.35). Catalysed by 3-hydroxyacyl-CoA dehydrogenase: BCN_4905.
(12) 3-Oxododecanoyl-CoA <=> Decanoyl-CoA + Acetyl-CoA. Decanoyl-CoA + Acetyl-CoA <=> CoA + 3-Oxododecanoyl-CoA (R04742, EC 2.3.1.16). Catalysed by acetyl-CoA acyltransferase: BCN_4904.
(13) Decanoyl-CoA => trans-Dec-2-enoyl-CoA. Reaction R04754. No gene is listed for this step.
(14) trans-Dec-2-enoyl-CoA <=> (S)-Hydroxydecanoyl-CoA. (S)-Hydroxydecanoyl-CoA <=> trans-Dec-2-enoyl-CoA + H2O (R04744, EC 4.2.1.17). Catalysed by enoyl-CoA hydratase: BCN_4427.
(15) (S)-Hydroxydecanoyl-CoA <=> 3-Oxodecanoyl-CoA. (S)-Hydroxydecanoyl-CoA + NAD+ <=> 3-Oxodecanoyl-CoA + NADH + H+ (R04743, EC 1.1.1.35). Catalysed by 3-hydroxyacyl-CoA dehydrogenase: BCN_4905.
(16) 3-Oxodecanoyl-CoA <=> Octanoyl-CoA + Acetyl-CoA. Octanoyl-CoA + Acetyl-CoA <=> CoA + 3-Oxodecanoyl-CoA (R03778, EC 2.3.1.16). Catalysed by acetyl-CoA acyltransferase: BCN_4904.
(17) Octanoyl-CoA => trans-Oct-2-enoyl-CoA. Reaction R03777. No gene is listed for this step.
(18) trans-Oct-2-enoyl-CoA <=> (S)-3-Hydroxyoctanoyl-CoA. (S)-3-Hydroxyoctanoyl-CoA <=> trans-Oct-2-enoyl-CoA + H2O (R04746, EC 4.2.1.17). Catalysed by enoyl-CoA hydratase: BCN_4427.
(19) (S)-3-Hydroxyoctanoyl-CoA <=> 3-Oxooctanoyl-CoA. (S)-3-Hydroxyoctanoyl-CoA + NAD+ <=> 3-Oxooctanoyl-CoA + NADH + H+ (R04745, EC 1.1.1.35). Catalysed by 3-hydroxyacyl-CoA dehydrogenase: BCN_4905.
(20) 3-Oxooctanoyl-CoA <=> Hexanoyl-CoA + Acetyl-CoA. Hexanoyl-CoA + Acetyl-CoA <=> CoA + 3-Oxooctanoyl-CoA (R04747, EC 2.3.1.16). Catalysed by acetyl-CoA acyltransferase: BCN_4904.
(21) Hexanoyl-CoA => trans-Hex-2-enoyl-CoA. Hexanoyl-CoA + FAD <=> trans-Hex-2-enoyl-CoA + FADH2 (R04751, EC 1.3.8.1). Catalysed by butyryl-CoA dehydrogenase: BCN_5271.
(22) trans-Hex-2-enoyl-CoA <=> (S)-Hydroxyhexanoyl-CoA. Reaction R04749. No gene is listed for this step.
(23) (S)-Hydroxyhexanoyl-CoA <=> 3-Oxohexanoyl-CoA. (S)-Hydroxyhexanoyl-CoA + NAD+ <=> 3-Oxohexanoyl-CoA + NADH + H+ (R04748, EC 1.1.1.35). Catalysed by 3-hydroxyacyl-CoA dehydrogenase: BCN_4905.
(24) 3-Oxohexanoyl-CoA <=> Butanoyl-CoA + Acetyl-CoA. Acetyl-CoA + Butanoyl-CoA <=> CoA + 3-Oxohexanoyl-CoA (R01177, EC 2.3.1.16, 2.3.1.9). Catalysed by acetyl-CoA C-acetyltransferase: BCN_3930, BCN_3441, BCN_5274; acetyl-CoA acyltransferase: BCN_4904.
(25) Butanoyl-CoA => Crotonoyl-CoA. Butanoyl-CoA + FAD <=> FADH2 + Crotonoyl-CoA (R01175, EC 1.3.8.1). Catalysed by butyryl-CoA dehydrogenase: BCN_5271.
(26) Crotonoyl-CoA <=> (S)-3-Hydroxybutanoyl-CoA. (S)-3-Hydroxybutanoyl-CoA <=> Crotonoyl-CoA + H2O (R03026, EC 4.2.1.17). Catalysed by enoyl-CoA hydratase: BCN_4427.
(27) (S)-3-Hydroxybutanoyl-CoA <=> Acetoacetyl-CoA. (S)-3-Hydroxybutanoyl-CoA + NAD+ <=> Acetoacetyl-CoA + NADH + H+ (R01975, EC 1.1.1.35). Catalysed by 3-hydroxyacyl-CoA dehydrogenase: BCN_4905.
(28) Acetoacetyl-CoA <=> Acetyl-CoA. 2 Acetyl-CoA <=> CoA + Acetoacetyl-CoA (R00238, EC 2.3.1.16, 2.3.1.9). Catalysed by acetyl-CoA C-acetyltransferase: BCN_3930, BCN_3441, BCN_5274; acetyl-CoA acyltransferase: BCN_4904.

Further reactions
- Hexadecanoic acid <=> Palmitoyl-CoA. ATP + Hexadecanoic acid + CoA <=> AMP + Palmitoyl-CoA + Diphosphate (R01280, EC 6.2.1.3). Catalysed by long-chain-fatty-acid---CoA ligase: BCN_1067, BCN_4429.
- Primary alcohol <=> Aldehyde. Primary alcohol + NAD+ <=> Aldehyde + NADH + H+ (R00623, EC 1.1.1.1). Catalysed by alcohol dehydrogenase: BCN_2457, BCN_3315, BCN_2149; S-(hydroxymethyl)glutathione dehydrogenase / alcohol dehydrogenase: BCN_2959, BCN_P226; acetaldehyde dehydrogenase / alcohol dehydrogenase: BCN_4281; alcohol dehydrogenase, propanol-preferring: BCN_2196.
- Aldehyde <=> Fatty acid. Aldehyde + NAD+ + H2O <=> Fatty acid + NADH + H+ (R00631, EC 1.2.1.3). Catalysed by aldehyde dehydrogenase (NAD+): BCN_3357, BCN_2693, BCN_1259.
- Fatty acid => alpha-Hydroxy fatty acid. [Reduced NADPH---hemoprotein reductase] + Fatty acid + Oxygen <=> alpha-Hydroxy fatty acid + [Oxidized NADPH---hemoprotein reductase] + H2O (R04121, EC 1.14.14.1). Catalysed by cytochrome P450 / NADPH-cytochrome P450 reductase: BCN_3047.

Name of this pathway: Fatty acid degradation - Bacillus cereus NC7401
KEGG pathway bnc00071
Class: Metabolism > Lipid metabolism

Modules complete in this genome
- beta-Oxidation, acyl-CoA synthesis (M00086)
